A KEGG organism pathway
Organism: Candidatus Amoebophilus asiaticus (Prokaryotes > Bacteria > Bacteroidota > Amoebophilus)
Derived from the reference map by orthology, which does not show that the pathway is active here.

Reaction sequence 1
Step 1: Glycerone phosphate <=> D-Glyceraldehyde 3-phosphate. D-Glyceraldehyde 3-phosphate <=> Glycerone phosphate (R01015, EC 5.3.1.1). Catalysed by triosephosphate isomerase (TIM): Aasi_1507.
Step 2: D-Glyceraldehyde 3-phosphate <=> 3-Phospho-D-glyceroyl phosphate. D-Glyceraldehyde 3-phosphate + Orthophosphate + NAD+ <=> 3-Phospho-D-glyceroyl phosphate + NADH + H+ (R01061, EC 1.2.1.12). Catalysed by glyceraldehyde 3-phosphate dehydrogenase (phosphorylating): Aasi_1069.
Step 3: 3-Phospho-D-glyceroyl phosphate <=> 3-Phospho-D-glycerate. ATP + 3-Phospho-D-glycerate <=> ADP + 3-Phospho-D-glyceroyl phosphate (R01512, EC 2.7.2.3). Catalysed by phosphoglycerate kinase: Aasi_0736.
Step 4: 3-Phospho-D-glycerate <=> 2-Phospho-D-glycerate. 2-Phospho-D-glycerate <=> 3-Phospho-D-glycerate (R01518, EC 5.4.2.12). Catalysed by 2,3-bisphosphoglycerate-independent phosphoglycerate mutase: Aasi_0287.
Step 5: 2-Phospho-D-glycerate <=> Phosphoenolpyruvate. 2-Phospho-D-glycerate <=> Phosphoenolpyruvate + H2O (R00658, EC 4.2.1.11). Catalysed by enolase 1/2/3: Aasi_0151.
Step 6: Phosphoenolpyruvate => Pyruvate. ATP + Pyruvate <=> ADP + Phosphoenolpyruvate (R00200, EC 2.7.1.40). Catalysed by pyruvate kinase: Aasi_1209, Aasi_1420.

Reaction sequence 2 (genes listed for only part of it)
Step 1: alpha-D-Glucose => alpha-D-Glucose 6-phosphate. Reaction R01786 or R02189 or R09085. No gene is listed for this step.
Step 2: alpha-D-Glucose 6-phosphate <=> D-Fructose 6-phosphate (R13199, EC 5.3.1.9). Catalysed by glucose/mannose-6-phosphate isomerase: Aasi_1065.
Step 3: D-Fructose 6-phosphate => D-Fructose 1,6-bisphosphate. Reaction R00756 or R05805. No gene is listed for this step.
Step 4: D-Fructose 1,6-bisphosphate <=> Glycerone phosphate + D-Glyceraldehyde 3-phosphate (R01068, EC 4.1.2.13). Catalysed by fructose-bisphosphate aldolase, class I: Aasi_1430.
Step 5: Glycerone phosphate <=> D-Glyceraldehyde 3-phosphate. Reaction R01015 (Aasi_1507), as in step 1 of reaction sequence 1.
Step 6: D-Glyceraldehyde 3-phosphate <=> 3-Phospho-D-glyceroyl phosphate. Reaction R01061 (Aasi_1069), as in step 2 of reaction sequence 1.
Step 7: 3-Phospho-D-glyceroyl phosphate <=> 3-Phospho-D-glycerate. Reaction R01512 (Aasi_0736), as in step 3 of reaction sequence 1.
Step 8: 3-Phospho-D-glycerate <=> 2-Phospho-D-glycerate. Reaction R01518 (Aasi_0287), as in step 4 of reaction sequence 1.
Step 9: 2-Phospho-D-glycerate <=> Phosphoenolpyruvate. Reaction R00658 (Aasi_0151), as in step 5 of reaction sequence 1.
Step 10: Phosphoenolpyruvate => Pyruvate. Reaction R00200 (Aasi_1209, Aasi_1420), as in step 6 of reaction sequence 1.

Further reactions
  Acetyl-CoA => Malonyl-CoA. ATP + Acetyl-CoA + HCO3- <=> ADP + Orthophosphate + Malonyl-CoA (R00742, EC 6.4.1.2). Catalysed by acetyl-CoA carboxylase, biotin carboxylase subunit: Aasi_0716; acetyl-CoA carboxylase carboxyl transferase subunit alpha: Aasi_0321; acetyl-CoA carboxylase carboxyl transferase subunit beta: Aasi_1431; acetyl-CoA carboxylase biotin carboxyl carrier protein: Aasi_0715.
  Crotonoyl-CoA <=> (S)-3-Hydroxybutanoyl-CoA. (S)-3-Hydroxybutanoyl-CoA <=> Crotonoyl-CoA + H2O (R03026, EC 4.2.1.150). Catalysed by short-chain-enoyl-CoA hydratase: Aasi_0328.
  D-Fructose 1,6-bisphosphate => D-Fructose 6-phosphate. D-Fructose 1,6-bisphosphate + H2O <=> D-Fructose 6-phosphate + Orthophosphate (R00762, EC 3.1.3.11). Catalysed by fructose-1,6-bisphosphatase I: Aasi_0370.
  D-Erythrose 4-phosphate + Glycerone phosphate => Sedoheptulose 1,7-bisphosphate. Sedoheptulose 1,7-bisphosphate <=> Glycerone phosphate + D-Erythrose 4-phosphate (R01829, EC 4.1.2.13). Catalysed by fructose-bisphosphate aldolase, class I: Aasi_1430.
  Glycine => L-Serine. 5,10-Methylenetetrahydrofolate + Glycine + H2O <=> Tetrahydrofolate + L-Serine (R00945, EC 2.1.2.1). Catalysed by glycine hydroxymethyltransferase: Aasi_0275.
  Glycine => Ammonia. Glycine + Tetrahydrofolate + NAD+ <=> 5,10-Methylenetetrahydrofolate + Ammonia + CO2 + NADH + H+ (R01221, EC 1.4.1.27). Catalysed by dihydrolipoyl dehydrogenase: Aasi_0435.
  (S)-Malate <=> Pyruvate. (S)-Malate + NAD+ <=> Pyruvate + CO2 + NADH + H+ (R00214, EC 1.1.1.38). Catalysed by malate dehydrogenase (oxaloacetate-decarboxylating): Aasi_0353.
  10-Formyltetrahydrofolate => 5,10-Methenyltetrahydrofolate. 5,10-Methenyltetrahydrofolate + H2O <=> 10-Formyltetrahydrofolate + H+ (R01655, EC 3.5.4.9). Catalysed by methylenetetrahydrofolate dehydrogenase (NADP+) / methenyltetrahydrofolate cyclohydrolase: Aasi_0928.
  5,10-Methenyltetrahydrofolate => 5,10-Methylenetetrahydrofolate. 5,10-Methylenetetrahydrofolate + NADP+ <=> 5,10-Methenyltetrahydrofolate + NADPH (R01220, EC 1.5.1.5). Catalysed by methylenetetrahydrofolate dehydrogenase (NADP+) / methenyltetrahydrofolate cyclohydrolase: Aasi_0928.
  Oxaloacetate => Phosphoenolpyruvate. ATP + Oxaloacetate <=> ADP + Phosphoenolpyruvate + CO2 (R00341, EC 4.1.1.49). Catalysed by phosphoenolpyruvate carboxykinase (ATP): Aasi_1049.
  Dihydrolipoylprotein => Lipoylprotein. Dihydrolipoylprotein + NAD+ <=> Lipoylprotein + NADH + H+ (R03815, EC 1.8.1.4). Catalysed by dihydrolipoyl dehydrogenase: Aasi_0435.
  D-Ribose 5-phosphate <=> 5-Phospho-alpha-D-ribose 1-diphosphate. ATP + D-Ribose 5-phosphate <=> AMP + 5-Phospho-alpha-D-ribose 1-diphosphate (R01049, EC 2.7.6.1). Catalysed by ribose-phosphate pyrophosphokinase: Aasi_1558.
  Pyruvate => Acetyl-CoA. Pyruvate + CoA + NAD+ <=> Acetyl-CoA + CO2 + NADH + H+ (R00209, EC 1.2.1.104). Catalysed by pyruvate dehydrogenase E1 component subunit alpha: Aasi_1605; pyruvate dehydrogenase E1 component subunit beta: Aasi_0651; dihydrolipoyl dehydrogenase: Aasi_0435; pyruvate dehydrogenase E2 component (dihydrolipoyllysine-residue acetyltransferase): Aasi_0029.
  2-Oxoglutarate => Succinyl-CoA. 2-Oxoglutarate + CoA + NAD+ <=> Succinyl-CoA + CO2 + NADH + H+ (R08549, EC 1.2.1.105). Catalysed by dihydrolipoyl dehydrogenase: Aasi_0435; 2-oxoglutarate dehydrogenase E2 component (dihydrolipoamide succinyltransferase): Aasi_0642.
  alpha-D-Glucose 6-phosphate <=> beta-D-Fructose 6-phosphate (R02740, EC 5.3.1.9). Catalysed by glucose/mannose-6-phosphate isomerase: Aasi_1065.

Name of this pathway: Carbon metabolism - Candidatus Amoebophilus asiaticus
KEGG pathway aas01200
Class: Pathway map

Modules complete in this genome
  Glycolysis, core module involving three-carbon compounds (M00002)
  PRPP biosynthesis, ribose-5P => PRPP (M00005)
  Pyruvate oxidation, pyruvate => acetyl-CoA (M00307)
